34062.3 (emmamglass/ProbioticsAndWomensHealth): Metabolism of xenobiotics by cytochrome P450
Organism: Faucicola osloensis
20 reactions and 9 genes.
The model file names no subsystems; reactions are grouped by the subsystem or pathway that their identifiers have in BiGG, VMH, KEGG or MetaCyc, so a group may be only a fragment of its pathway.
The model names genes by KEGG entries, such as ajo:RZ95_07805. These are probably homologs, not this organism's own genes.

reaction | equation | compartment | EC | gene rule | PMID
rxn32682_c: Trichloroethanol:NAD+ oxidoreductase | Chloral hydrate + NADH + H+ <-> Trichloroethanol + H2O + NAD | cytosol | 1.1.1.1 | ajo:RZ95_07805 or scl:sce0475 or mos:AXE82_08300 or reh:H16_B1699 | -
rxn16246_c: glutathione-S-transferase | 2,3-Epoxyaflatoxin B1 + GSH <-> Aflatoxin B1exo-8,9-epoxide-GSH | cytosol | 2.5.1.18 | non:NOS3756_48210 or mos:AXE82_00790 or mos:AXE82_01375 or sjp:SJA_C1-19860 or sphk:SKP52_21670 | -
rxn04895_c: 1,1-Dichloroethylene-Epoxide:Glutathione S-(Chloroepoxyethyl)Transferase [2-(S-Glutathionyl)Acetyl-Chloride-Forming] | 2,2-Dichlorooxirane + GSH <-> 2-(S-Glutathionyl)acetyl chloride + Cl- + H+ | cytosol | 2.5.1.18 | non:NOS3756_48210 or mos:AXE82_00790 or mos:AXE82_01375 or sjp:SJA_C1-19860 or sphk:SKP52_21670 | -
rxn04903_c: Trichloroethene:Glutathione S-(1,2-Dichlorovinyl)Transferase | TCE + GSH <-> DCVG + H+ + Cl- | cytosol | 2.5.1.18 | non:NOS3756_48210 or mos:AXE82_00790 or mos:AXE82_01375 or sjp:SJA_C1-19860 or sphk:SKP52_21670 | -
rxn07181_c: 2-(S-Glutathionyl)Acetyl-Chloride:Glutathione 2-(S-Glutathionyl)Acetyltransferase | GSH + 2-(S-Glutathionyl)acetyl chloride <-> 2-(S-Glutathionyl)acetyl glutathione + H+ + Cl- | cytosol | 2.5.1.18 | non:NOS3756_48210 or mos:AXE82_00790 or mos:AXE82_01375 or sjp:SJA_C1-19860 or sphk:SKP52_21670 | -
rxn04896_c: Chloroacetyl-Chloride:Glutathione S-Chloroacetyltransferase | Chloroacetyl chloride + GSH <-> S-(2-Chloroacetyl)glutathione + H+ + Cl- | cytosol | 2.5.1.18 | non:NOS3756_48210 or mos:AXE82_00790 or mos:AXE82_01375 or sjp:SJA_C1-19860 or sphk:SKP52_21670 | -
rxn04832_c: 1-Nitro-5-Hydroxy-6-Glutathionyl-5,6-Dihydronaphthalene Glutathione-Lyase (Epoxide-Forming) | 1-Nitronaphthalene-5,6-oxide + GSH <-> 1-Nitro-5-hydroxy-6-glutathionyl-5,6-dihydronaphthalene | cytosol | 2.5.1.18 | non:NOS3756_48210 or mos:AXE82_00790 or mos:AXE82_01375 or sjp:SJA_C1-19860 or sphk:SKP52_21670 | -
rxn04830_c: 1-Nitro-7-Hydroxy-8-Glutathionyl-7,8-Dihydronaphthalene Glutathione-Lyase (Epoxide-Forming) | 1-Nitronaphthalene-7,8-oxide + GSH <-> 1-Nitro-7-hydroxy-8-glutathionyl-7,8-dihydronaphthalene | cytosol | 2.5.1.18 | non:NOS3756_48210 or mos:AXE82_00790 or mos:AXE82_01375 or sjp:SJA_C1-19860 or sphk:SKP52_21670 | -
rxn04873_c: 2,3-Dihydro-2-S-Glutathionyl-3-Hydroxy Bromobenzene Glutathione-Lyase (Epoxide-Forming) | Bromobenzene-2,3-oxide + GSH <-> 2,3-Dihydro-2-S-glutathionyl-3-hydroxy bromobenzene | cytosol | 2.5.1.18 | non:NOS3756_48210 or mos:AXE82_00790 or mos:AXE82_01375 or sjp:SJA_C1-19860 or sphk:SKP52_21670 | -
rxn15652_c: 7,8-dihydro-7-hydroxy-8-S-glutathionyl-benzo[a]pyrene hydrolase | Benzo[a]pyrene-cis-7,8-dihydrodiol + GSH <-> 7,8-Dihydro-7-hydroxy-8-S-glutathionyl-benzo[a]pyrene + H2O | cytosol | 2.5.1.18 | non:NOS3756_48210 or mos:AXE82_00790 or mos:AXE82_01375 or sjp:SJA_C1-19860 or sphk:SKP52_21670 | -
rxn04811_c: (1S)-Hydroxy-(2S)-Glutathionyl-1,2-Dihydronaphthalene Glutathione-Lyase (Epoxide-Forming) | (1S,2R)-Naphthalene epoxide + GSH <-> (1S)-Hydroxy-(2S)-glutathionyl-1,2-dihydronaphthalene | cytosol | 2.5.1.18 | non:NOS3756_48210 or mos:AXE82_00790 or mos:AXE82_01375 or sjp:SJA_C1-19860 or sphk:SKP52_21670 | -
rxn04894_c: S-(2,2-Dichloro-1-Hydroxy)Ethyl-Glutathione 2,2-Dichloroacetaldehyde-Lyase (Glutathione-Forming) | 2,2-Dichloroacetaldehyde + GSH <-> S-(2,2-Dichloro-1-hydroxy)ethyl glutathione | cytosol | 2.5.1.18 | non:NOS3756_48210 or mos:AXE82_00790 or mos:AXE82_01375 or sjp:SJA_C1-19860 or sphk:SKP52_21670 | -
rxn04886_c: 4,5-Dihydro-4-Hydroxy-5-S-Glutathionyl-Benzo[A]Pyrene Glutathione-Lyase (Epoxide-Forming) | Benzo[a]pyrene-4,5-oxide + GSH <-> 4,5-Dihydro-4-hydroxy-5-S-glutathionyl-benzo[a]pyrene | cytosol | 2.5.1.18 | non:NOS3756_48210 or mos:AXE82_00790 or mos:AXE82_01375 or sjp:SJA_C1-19860 or sphk:SKP52_21670 | -
rxn31883_c: 2-Bromoacetaldehyde:Glutathione S-(Formylmethyl)Transferase | 2-Bromoacetaldehyde + GSH <-> HBr + S-(Formylmethyl)glutathione + H+ | cytosol | 2.5.1.18 | non:NOS3756_48210 or mos:AXE82_00790 or mos:AXE82_01375 or sjp:SJA_C1-19860 or sphk:SKP52_21670 | -
rxn32152_c: 1,2-Dibromoethane:Glutathione Ethylenetransferase | 1,2-Dibromoethane + GSH <-> Glutathione episulfonium ion + H+ + 2 HBr | cytosol | 2.5.1.18 | non:NOS3756_48210 or mos:AXE82_00790 or mos:AXE82_01375 or sjp:SJA_C1-19860 or sphk:SKP52_21670 | -
rxn04810_c: (1R)-Glutathionyl-(2R)-Hydroxy-1,2-Dihydronaphthalene Glutathione-Lyase (Epoxide-Forming) | GSH + (1S,2R)-Naphthalene epoxide <-> (1R)-Glutathionyl-(2R)-hydroxy-1,2-dihydronaphthalene | cytosol | 2.5.1.18 | non:NOS3756_48210 or mos:AXE82_00790 or mos:AXE82_01375 or sjp:SJA_C1-19860 or sphk:SKP52_21670 | -
rxn04872_c: 3,4-Dihydro-3-Hydroxy-4-S-Glutathionyl Bromobenzene Glutathione-Lyase (Epoxide-Forming) | Bromobenzene-3,4-oxide + GSH <-> 3,4-Dihydro-3-hydroxy-4-S-glutathionyl bromobenzene | cytosol | 2.5.1.18 | non:NOS3756_48210 or mos:AXE82_00790 or mos:AXE82_01375 or sjp:SJA_C1-19860 or sphk:SKP52_21670 | -
rxn04833_c: 1-Nitro-5-Glutathionyl-6-Hydroxy-5,6-Dihydronaphthalene Glutathione-Lyase (Epoxide-Forming) | GSH + 1-Nitronaphthalene-5,6-oxide <-> 1-Nitro-5-glutathionyl-6-hydroxy-5,6-dihydronaphthalene | cytosol | 2.5.1.18 | non:NOS3756_48210 or mos:AXE82_00790 or mos:AXE82_01375 or sjp:SJA_C1-19860 or sphk:SKP52_21670 | -
rxn04809_c: (1R)-Hydroxy-(2R)-Glutathionyl-1,2-Dihydronaphthalene Glutathione-Lyase (Epoxide-Forming) | (1R,2S)-Naphthalene epoxide + GSH <-> (1R)-Hydroxy-(2R)-glutathionyl-1,2-dihydronaphthalene | cytosol | 2.5.1.18 | non:NOS3756_48210 or mos:AXE82_00790 or mos:AXE82_01375 or sjp:SJA_C1-19860 or sphk:SKP52_21670 | -
rxn04831_c: 1-Nitro-7-Glutathionyl-8-Hydroxy-7,8-Dihydronaphthalene Glutathione-Lyase (Epoxide-Forming) | GSH + 1-Nitronaphthalene-7,8-oxide <-> 1-Nitro-7-glutathionyl-8-hydroxy-7,8-dihydronaphthalene | cytosol | 2.5.1.18 | non:NOS3756_48210 or mos:AXE82_00790 or mos:AXE82_01375 or sjp:SJA_C1-19860 or sphk:SKP52_21670 | -

Genes: ajo:RZ95_07805, scl:sce0475, mos:AXE82_08300, reh:H16_B1699, non:NOS3756_48210, mos:AXE82_00790, mos:AXE82_01375, sjp:SJA_C1-19860, sphk:SKP52_21670